SRR9274600.asm1 (Gibbons-Lab/2021_microbiome_course_data): genome-scale metabolic model of an organism or community that the file does not name
File SRR9274600.asm1.xml.gz in the GitHub repository Gibbons-Lab/2021_microbiome_course_data.
Description: This model was built with CarveMe version 1.5.1

The model has 2733 reactions, 1647 metabolites and 763 genes. Metabolites by compartment: cytosol 1071, periplasm 292, extracellular space 284.
The model file names no subsystems; reactions are grouped by the subsystem or pathway that their identifiers have in BiGG, VMH, KEGG or MetaCyc, so a group may be only a fragment of its pathway.

Subsystems (reactions, genes):
- Exchange and demand reactions: 279, 0
- Transport, Inner Membrane: 231, 83
- Transport: 162, 92
- Alternate Carbon Metabolism: 134, 114
- Cofactor and Prosthetic Group Biosynthesis: 129, 108
- Nucleotide Salvage Pathway: 120, 61
- Transport, Outer Membrane Porin: 109, 6
- Glycerophospholipid metabolism: 108, 19
- PHAs Metabolism: 95, 3
- Inorganic Ion Transport and Metabolism: 60, 58
- Fatty Acid Metabolism: 54, 12
- Amino Acid Metabolism: 53, 23
- Transport, Outer Membrane: 49, 9
- Nucleotide Metabolism: 47, 19
- Reactions with no subsystem: 45, 33
- Cell Envelope Biosynthesis: 44, 31
- Transport, extracellular: 42, 32
- Murein Recycling: 37, 19
- Membrane Lipid Metabolism: 36, 15
- Arginine and proline metabolism: 30, 20
- Glycolysis / Gluconeogenesis: 30, 49
- Purine and Pyrimidine Biosynthesis: 28, 31
- Methionine Metabolism: 27, 21
- Oxidative Phosphorylation: 26, 34
- Valine, leucine, and isoleucine metabolism: 22, 23
- Cofactor and Prosthetic Group Metabolism: 21, 25
- Tyrosine, Tryptophan, and Phenylalanine Metabolism: 21, 28
- Pyrimidine metabolism: 21, 8
- Folate Metabolism: 18, 20
- Histidine metabolism: 18, 18
- Cysteine Metabolism: 17, 28
- Butanoate metabolism: 17, 17
- Pyruvate metabolism: 17, 21
- Amino acids and related molecules: 17, 12
- Murein Biosynthesis: 16, 9
- Citric Acid Cycle: 16, 21
- Glycine and Serine Metabolism: 15, 19
- Threonine and Lysine Metabolism: 15, 21
- Pentose phosphate pathway: 15, 18
- Nitrogen metabolism: 14, 11
- Transport, solvent extrusion: 14, 5
- Lipid Metabolism: 11, 8
- Purine metabolism: 11, 7
- Xenobiotic tolerance: 11, 3
- ATP-driven transport: 10, 7
- Lysine metabolism: 9, 5
- Alanine and Aspartate Metabolism: 9, 14
- Carbohydrates and related molecules: 9, 7
- Alternate Carbon and Nitrogen source, Amines and Polyamines Metabolism: 9, 2
- Central Metabolism: 8, 10
- Fructose and mannose metabolism: 8, 10
- Energy Production and Conversion: 8, 7
- Nucleotides: 8, 7
- Iron uptake and metabolism: 8, 3
- Polyprenyl Metabolism: 8, 4
- Valine, leucine and isoleucine degradation: 8, 8
- Glutamate metabolism: 8, 15
- Metabolite Repair: 8, 2
- Transport, ABC system: 7, 6
- Alternate Carbon, Levulinate Metabolism: 7, 2
- Carbohydrate Metabolism: 7, 4
- Glycine, serine and threonine metabolism: 7, 9
- Redox Metabolism: 7, 8
- Fatty acid activation: 7, 5
- Mannan Metabolism: 7, 2
- Secondary transporters: 6, 6
- Fatty Acid Degradation: 6, 7
- Lipids: 6, 8
- Selenoamino acid metabolism: 6, 6
- Transport of unknown mechanism: 6, 1
- Starch and sucrose metabolism: 6, 7
- Folate biosynthesis: 6, 4
- Aromatic Compounds Degradation, B Ketoadipate pathway: 5, 0
- Lysine biosynthesis: 5, 5
- Propanoate metabolism: 5, 4
- Thiamine metabolism: 5, 3
- TCA cycle: 5, 10
- Sulfur metabolism: 5, 3
- Alginate biosynthesis: 5, 1
- Methylglyoxal Metabolism: 5, 8
- Aromatic Compound degradation: 5, 3
- 4 hydroxyphenylacetate catabolism: 5, 1
- Galactose metabolism: 5, 4
- Glyoxylate Metabolism: 5, 3
- Xylan Metabolism: 5, 4
- Vitamins and Cofactor Biosynthesis: 5, 3
- Anaplerotic Reactions: 5, 5
- NAD Metabolism: 5, 3
- Nucleotides and nucleic acids: 4, 3
- Stickland Reaction: 4, 3
- Heavy Metal Tolerance: 4, 3
- Membrane bioenergetics: 4, 5
- Sterol Biosynthesis: 4, 1
- Fatty acid synthesis: 4, 8
- Amino acid metabolism: Valine, Leucine and Isoleucine biosynthesis: 3, 3
- Riboflavin metabolism: 3, 4
- Other Amino Acid Metabolism: 3, 2
- Nicotinate and nicotinamide metabolism: 3, 3
- Glyoxylate and dicarboxylate metabolism: 3, 5
- One carbon pool by folate: 3, 4
- Pyrimidine catabolism: 3, 3
- Oxidoreduction of electron transfer metabolites: 3, 4
- Terpenoid backbone biosynthesis: 3, 3
- Channel-type facilitator: 3, 6
- Inositol phosphate metabolism: 3, 3
- Pantothenate and CoA biosynthesis: 2, 2
- Ubiquinone and other terpenoid-quinone biosynthesis: 2, 2
- Benzoate degradation: 2, 1
- Coenzymes and prosthetic groups: 2, 2
- Purine metabolism (De novo): 2, 2
- Phenylalanine, tyrosine and tryptophan biosynthesis: 2, 3
- beta-Alanine metabolism: 2, 2
- Photosynthesis: 2, 2
- Glucan Metabolism: 2, 2
- Glutathione metabolism: 2, 2
- Nitrite metabolism: 2, 2
- Tyrosine metabolism: 2, 1
- Cell Wall/Membrane/Envelope Metabolism: 2, 2
- Biomass and maintenance functions: 2, 2
- Phosphonate and phosphate metabolism: 2, 0
- Gluconeogenesis: 2, 1
- Vitamin B6 metabolism: 2, 1
- Inorganic polyphosphates metabolism: 2, 1
- Aminosugar metabolism: 2, 6
- Alternate Carbon: 1, 1
- Pentose and glucuronate interconversions: 1, 1
- Alternate Carbon, Butanediol Metabolism: 1, 2
- Amino acid metabolism: Cysteine and Methionine metabolism: 1, 1
- IMP Biosynthesis: 1, 2
- Glycerolipid metabolism: 1, 1
- 1 2 Propanediol Catabolism: 1, 1
- Alanine, aspartate and glutamate metabolism: 1, 1
- Cell Envelope Biosynthesis, Cellulose Metabolism: 1, 1
- Alternate Carbon and Nitrogen source, Nucleotide Metabolism: 1, 0
- Other function: 1, 1
- Alternate Carbon and Nitrogen source, D Amino acids Metabolism: 1, 0
- Pyrimidine Biosynthesis: 1, 1
- Alternate Carbon, Ascorbate and Aldarate Metabolism: 1, 0
- Methionine Salvage: 1, 0
- Energy Metabolism: 1, 2
- Methane metabolism: 1, 2
- Phosphate and sulfur: 1, 0
- Cholesterol metabolism: 1, 3
- Lysine degradation: 1, 0
- Photorespiration/Glyoxylate Degredation: 1, 1
- Calvin cycle/Pentose phosphate pathway: 1, 1
- Hydrogen production: 1, 2
- Teichoic acid biosynthesis: 1, 1
- Sulfite metabolism: 1, 0
- Citrate cycle (TCA cycle): 1, 1
- Fatty acid elongation: 1, 5
- L-alpha-aminoadipic acid (L-AAA) biosynthesis: 1, 0
- Laminarine Metabolism: 1, 2
- Membrane Metabolism: 1, 1
- Cofactor and Prosthetic Group Biosynthesis, Terpenoid backbone biosynthesis: 1, 1
- Cofactor biosynthesis: Folate biosynthesis: 1, 2
- Respiratory chain: 1, 6
- Other: 1, 0
- NO3 transport: 1, 1
- Aromatic Acid Breakdown: 1, 1
- aminophosphonate metabolism: 1, 1
- Phenylalanine metabolism: 1, 0
- CoA Biosynthesis: 1, 1
- Translation: 1, 2
- Pyridoxine Metabolism: 1, 1
- Raffinose Metabolism: 1, 1
- ROS Detoxification: 1, 1
- Glycogen and sucrose metabolism: 1, 1
- FUM transport: 1, 1
- Thiamin Biosynthesis: 1, 1
- Tryptophan metabolism: 1, 4

Biomass reaction Biomass reaction: 0.000223 10-Formyltetrahydrofolate + 0.513689 L-Alanine + 0.000223 S-Adenosyl-L-methionine + 0.295792 L-Arginine + 0.241055 L-Asparagine + 0.241055 L-Aspartate + 54.1248 ATP + 0.005205 Calcium + 0.005205 Chloride + 0.000576 Coenzyme A + 0.0001 Co2+ + 0.133508 CTP + 0.000709 Copper + 0.09158 L-Cysteine + 0.026166 DATP + 0.027017 DCTP + 0.027017 DGTP + 0.026166 DTTP + 0.000223 Flavin adenine dinucleotide oxidized + 0.006715 Fe2+ + 0.007808 Iron (Fe3+) + 0.26316 L-Glutamine + 0.26316 L-Glutamate + 0.612638 Glycine + 0.215096 GTP + 48.6015 H2O + 0.094738 L-Histidine + 0.290529 L-Isoleucine + 0.195193 Potassium + 0.450531 L-Leucine + 0.343161 L-Lysine + 0.153686 L-Methionine + 0.008675 Magnesium + 0.000223 5,10-Methylenetetrahydrofolate + 0.000691 Manganese + 0.0001 Menaquinol 8 + 0.001831 Nicotinamide adenine dinucleotide + 0.000447 Nicotinamide adenine dinucleotide phosphate + 0.185265 L-Phenylalanine + 0.221055 L-Proline + 0.000223 Pyridoxal 5'-phosphate + 0.000223 Riboflavin C17H20N4O6 + 0.215792 L-Serine + 0.004338 Sulfate + 0.000223 5,6,7,8-Tetrahydrofolate + 0.000223 Thiamine diphosphate + 0.253687 L-Threonine + 0.056843 L-Tryptophan + 0.137896 L-Tyrosine + 0.1 Undecaprenyl-diphospho-N-acetylmuramoyl-(N-acetylglucosamine)-L-ala-D-glu-meso-2,6-diaminopimeloyl-D-ala-D-ala + 0.144104 UTP + 0.423162 L-Valine + 0.000341 Zinc => 53.95 ADP + 53.95 H+ + 53.9457 Phosphate + 0.773903 Diphosphate